Reactions with no subsystem in Roseburia intestinalis M50/1 (part 12 of 13)
Subsystem of communityA_657315_3_modelXA_742726_3_model (LuisSoares/MMinte), a genome-scale metabolic model of Roseburia intestinalis M50/1. It holds 2166 reactions and 1549 genes.

- ATP + H + Cobinamide → Triphosphate + Adenosyl cobinamide in the cytosol_0. ATP cobinamide Cobeta adenosyltransferase, encoded by unknown gene.
- GTP + Adenosyl cobinamide → GDP + H + Adenosyl cobinamide phosphate in the cytosol_0. R06558, encoded by unknown gene.
- GTP + Adenosyl cobinamide phosphate → PPi + H + Adenosylcobinamide GDP in the cytosol_0. R05222, encoded by unknown gene.
- NADP + Pantoate ⇌ NADPH + H + 2 Dehydropantoate in the cytosol_0. Pantoate NADP 2 oxidoreductase, encoded by RefSeq.742726.3.ADLE01000008.CDS.31131.32177.rev or (fig|742726.3.peg.1064).
- NAD + Dihydrolipolprotein ⇌ NADH + H + Lipoylprotein in the cytosol_0. dihydrolipoylprotein NAD oxidoreductase, encoded by (fig|742726.3.peg.1533) or ((RefSeq.742726.3.ADLE01000009.CDS.21401.21778.rev or (fig|742726.3.peg.1536)) and unknown gene) or ((RefSeq.742726.3.ADLE01000009.CDS.21401.21778.rev or (fig|742726.3.peg.1536)) and (fig|742726.3.peg.1535) and (fig|742726.3.peg.1534)).
- S Adenosyl L methionine + tRNA uridine ⇌ 2 H + 5 Methylthioadenosine + tRNA 3 3 amino 3 carboxypropyl uridine in the cytosol_0. S Adenosyl L methionine tRNA uridine 3 3 amino 3 carboxypropyltransferase, encoded by fig|742726.3.peg.811.
- 3 S Adenosyl L methionine ⇌ 4 H + 3 5 Methylthioadenosine + Nicotianamine in the cytosol_0. S adenosyl L methionine S adenosyl L methionine 3 amino 3 carboxypropyltransferase, encoded by fig|742726.3.peg.1441.
- H + 5 Methylthioadenosine + L Homoserine → H2O + S Adenosyl L methionine in the cytosol_0. S Adenosyl L methionine hydrolase, encoded by unknown gene.
- 2 S Adenosyl L methionine + UroporphyrinogenIII → 2 S Adenosyl homocysteine + H + Precorrin 2 in the cytosol_0. S adenosyl L methionine uroporphyrin III C methyltransferase, encoded by unknown gene.
- NAD + Precorrin 2 → NADH + 2 H + Sirohydrochlorin in the cytosol_0. S Adenosyl L methionine uroporphyrin III C methyltransferase, encoded by unknown gene.
- Sirohydrochlorin + Fe2 → 2 H + Siroheme in the cytosol_0. S Adenosyl L methionine uroporphyrin III C methyltransferase, encoded by unknown gene.
- NAD + CoA + 3MOP → NADH + CO2 + 2 Methylbutyryl CoA in the cytosol_0. S 3 methyl 2 oxopentanoate NAD 2 oxidoreductase CoA methylbutanoylating, encoded by unknown gene.
- L Serine → NH3 + Pyruvate in the cytosol_0. L serine ammonia lyase, encoded by (fig|742726.3.peg.1455) and (fig|742726.3.peg.1455).
- H2O + IMP ⇌ FAICAR in the cytosol_0. IMP 1 2 hydrolase decyclizing, encoded by (fig|742726.3.peg.576) and (fig|742726.3.peg.576).
- 2 5 Diaminopyrimidine nucleoside triphosphate ⇌ 2 5 Diamino 6 5 triphosphoryl 3 4 trihydroxy 2 oxopentyl amino 4 oxopyrimidine in the cytosol_0. 2 5 Diaminopyrimidine nucleoside triphosphate mutase, encoded by fig|742726.3.peg.67.
- 2 5 Diamino 6 5 triphosphoryl 3 4 trihydroxy 2 oxopentyl amino 4 oxopyrimidine → H2O + 7 8 Dihydroneopterin 3 triphosphate in the cytosol_0. 2 Amino 4 hydroxy 6 erythro 1 2 3 trihydroxypropyl dihydropteridine triphosphate hydrolase, encoded by fig|742726.3.peg.67.
- 3 H2O + 7 8 Dihydroneopterin 3 triphosphate → 3 Phosphate + 3 H + Dihydroneopterin in the cytosol_0. 2 Amino 4 hydroxy 6 erythro 1 2 3 trihydroxypropyl dihydropteridine triphosphate phosphohydrolase alkaline optimum, encoded by (fig|742726.3.peg.1812) or (fig|742726.3.peg.2410) or (fig|742726.3.peg.2525).
- 4 1 D Ribitylamino 5 aminouracil + 3 4 dihydroxy 2 butanone4 phosphate ⇌ 2 H2O + Phosphate + H + 6 7 Dimethyl 8 1 D ribityllumazine in the cytosol_0. 5 amino 6 D ribitylaminouracil butanedionetransferase, encoded by RefSeq.742726.3.ADLE01000018.CDS.260796.261287.fwd or (fig|742726.3.peg.2866).
- H + 2 6 7 Dimethyl 8 1 D ribityllumazine → Riboflavin + 4 1 D Ribitylamino 5 aminouracil in the cytosol_0. 6 7 Dimethyl 8 1 D ribityllumazine 6 7 dimethyl 8 1 D ribityllumazine 2 3 butanediyltransferase, encoded by fig|742726.3.peg.1040.
- NADH + 2 H + Riboflavin ⇌ NAD + Reduced riboflavin in the cytosol_0. reduced riboflavin NAD oxidoreductase, encoded by fig|742726.3.peg.1351.
- ATP + Riboflavin ⇌ ADP + FMN + H in the cytosol_0. ATP riboflavin 5 phosphotransferase, encoded by (fig|742726.3.peg.2825) and (fig|742726.3.peg.2825).
- ATP + FMN → PPi + FAD in the cytosol_0. ATP FMN adenylyltransferase, encoded by (fig|742726.3.peg.2825) and (fig|742726.3.peg.2825).
- NAD + 6 Phospho D gluconate ⇌ NADH + CO2 + D Ribulose5 phosphate in the cytosol_0. RXN 3341c, encoded by fig|742726.3.peg.580.
- D Ribulose5 phosphate → D Arabinose5 phosphate in the cytosol_0. D arabinose 5 phosphate aldose ketose isomerase, encoded by unknown gene.
- NADPH + 2 O2 + 2 NO → NADP + H + 2 Nitrate in the cytosol_0. nitric oxide NADPH2 oxygen oxidoreductase, encoded by unknown gene.
- H2O + IMP → Phosphate + Inosine in the cytosol_0. Inosine 5 monophosphate phosphohydrolase, encoded by (fig|742726.3.peg.2310) or (fig|742726.3.peg.2311).
- ATP + Nicotinate ribonucleotide ⇌ PPi + Deamido NAD in the cytosol_0. ATP nicotinamide nucleotide adenylyltransferase, encoded by (fig|742726.3.peg.1796) or (fig|742726.3.peg.2770) or (fig|742726.3.peg.1796).
- ATP + NH3 + Deamido NAD → NAD + PPi + AMP + 2 H in the cytosol_0. deamido NAD ammonia ligase AMP forming, encoded by (fig|742726.3.peg.1359) or RefSeq.742726.3.ADLE01000011.CDS.270907.274599.fwd.
- H2O + Melibiose ⇌ D Glucose + Galactose in the cytosol_0. melibiose galactohydrolase, encoded by (fig|742726.3.peg.2381) or (fig|742726.3.peg.2374) or (fig|742726.3.peg.937).
- H2O + alpha Methyl D glucoside ⇌ D Glucose + Methanol in the cytosol_0. beta glucosidase methyl alpha D glucoside, encoded by (fig|742726.3.peg.2336) or (fig|742726.3.peg.2965) or (fig|742726.3.peg.1374) or (fig|742726.3.peg.44) or (fig|742726.3.peg.470) or (fig|742726.3.peg.42).
- ATP + D Glucose ⇌ ADP + H + D glucose 6 phosphate in the cytosol_0. ATP D glucose 6 phosphotransferase, encoded by fig|742726.3.peg.1163.
- D glucose 6 phosphate ⇌ beta D Glucose 6 phosphate in the cytosol_0. alpha D Glucose 6 phosphate ketol isomerase, encoded by RefSeq.742726.3.ADLE01000001.CDS.772878.774221.fwd or (fig|742726.3.peg.693).
- ATP + beta D Glucose ⇌ ADP + H + beta D Glucose 6 phosphate in the cytosol_0. ATP beta D glucose 6 phosphotransferase, encoded by fig|742726.3.peg.1163.
- beta D Glucose 1 phosphate ⇌ beta D Glucose 6 phosphate in the cytosol_0. beta D Glucose 1 phosphate 1 6 phosphomutase, encoded by (fig|742726.3.peg.699) or (fig|742726.3.peg.699).
- NADP + beta D Glucose 6 phosphate ⇌ NADPH + H + 6 phospho D glucono 1 5 lactone in the cytosol_0. beta D Glucose 6 phosphate NADP 1 oxoreductase, encoded by (fig|742726.3.peg.581) or RefSeq.742726.3.ADLE01000001.CDS.653925.655430.fwd.
- H2O + 6 phospho D glucono 1 5 lactone → H + 6 Phospho D gluconate in the cytosol_0. 6 Phospho D glucono 1 5 lactone lactonohydrolase, encoded by (fig|742726.3.peg.582) or RefSeq.742726.3.ADLE01000001.CDS.655447.656181.fwd.
- NADP + 6 Phospho D gluconate → NADPH + CO2 + D Ribulose5 phosphate in the cytosol_0. 6 phospho D gluconate NADP 2 oxidoreductase decarboxylating, encoded by fig|742726.3.peg.580.
- NADP + D glucose 6 phosphate ⇌ NADPH + H + 6 phospho D glucono 1 5 lactone in the cytosol_0. D glucose 6 phosphate NADP 1 oxidoreductase, encoded by (fig|742726.3.peg.581) or RefSeq.742726.3.ADLE01000001.CDS.653925.655430.fwd.
- Glucose 1 phosphate ⇌ D glucose 6 phosphate in the cytosol_0. alpha D Glucose 1 phosphate 1 6 phosphomutase, encoded by (fig|742726.3.peg.402) or (fig|742726.3.peg.699).
- UDP glucose + D glucose 6 phosphate ⇌ UDP + Trehalose 6 phosphate in the cytosol_0. UDP glucose D glucose 6 phosphate 1 alpha D glucosyltransferase, encoded by fig|742726.3.peg.817.
- H2O + Trehalose 6 phosphate → Phosphate + TRHL in the cytosol_0. Trehalose 6 phosphate phosphohydrolase, encoded by fig|742726.3.peg.817.
- D Glucose + D glucose 6 phosphate → H2O + Trehalose 6 phosphate in the cytosol_0. alpha alpha Trehalose 6 phosphate phosphoglucohydrolase, encoded by unknown gene.
- H2O + beta Methylglucoside ⇌ D Glucose + Methanol in the cytosol_0. beta glucosidase, encoded by (fig|742726.3.peg.2336) or (fig|742726.3.peg.2965) or (fig|742726.3.peg.1374) or (fig|742726.3.peg.44) or (fig|742726.3.peg.470) or (fig|742726.3.peg.42).
- H2O + Cellohexaose ⇌ D Glucose + Cellopentaose in the cytosol_0. 1 4 beta D Glucan glucohydrolase, encoded by fig|742726.3.peg.40.
- D Glucose ⇌ beta D Glucose in the cytosol_0. D glucose 1 epimerase, encoded by (fig|742726.3.peg.1724) or (fig|742726.3.peg.2373).
- H2O + 3 Ketolactose ⇌ beta D Glucose + 3 Keto beta D galactose in the cytosol_0. 3 Ketolactose galactohydrolase, encoded by (fig|742726.3.peg.725) or (fig|742726.3.peg.738) or (fig|742726.3.peg.511) or (fig|742726.3.peg.2871) or (fig|742726.3.peg.2376).
- Maltose + Maltohexaose ⇌ D Glucose + Maltoheptaose in the cytosol_0. Amylomaltase maltohexaose, encoded by fig|742726.3.peg.1440.
- H2O + GA1 ⇌ Galactose + GA2 in the cytosol_0. Gal beta1 3GalNAc beta1 4Gal beta1 4Glc beta1 1Cer galactohydrolase, encoded by (fig|742726.3.peg.725) or (fig|742726.3.peg.738) or (fig|742726.3.peg.511) or (fig|742726.3.peg.2871) or (fig|742726.3.peg.2376).
- ATP + Galactose ⇌ ADP + H + D Galactose 1 phosphate in the cytosol_0. ATP D galactose 1 phosphotransferase, encoded by RefSeq.742726.3.ADLE01000011.CDS.104158.105309.rev or (fig|742726.3.peg.1723).
- H2O + GM1 ⇌ Galactose + GM2 in the cytosol_0. D Galactosyl N acetyl D galactosaminyl N acetylneuraminyl D galactosyl D glucosylceramide galactohydrolase, encoded by (fig|742726.3.peg.725) or (fig|742726.3.peg.738) or (fig|742726.3.peg.511) or (fig|742726.3.peg.2871) or (fig|742726.3.peg.2376).
- H2O + GM2 ⇌ Neu5Ac + GA2 in the cytosol_0. R04634, encoded by (fig|742726.3.peg.2336) or (fig|742726.3.peg.2965) or (fig|742726.3.peg.1374) or (fig|742726.3.peg.44) or (fig|742726.3.peg.470) or (fig|742726.3.peg.42).
- Neu5Ac + Cerebroside ⇌ H2O + GM4 in the cytosol_0. Acylneuraminyl hydrolase, encoded by (fig|742726.3.peg.2336) or (fig|742726.3.peg.2965) or (fig|742726.3.peg.1374) or (fig|742726.3.peg.44) or (fig|742726.3.peg.470) or (fig|742726.3.peg.42).
- Neu5Ac + LacCer ⇌ H2O + GM3 in the cytosol_0. R03491, encoded by (fig|742726.3.peg.2336) or (fig|742726.3.peg.2965) or (fig|742726.3.peg.1374) or (fig|742726.3.peg.44) or (fig|742726.3.peg.470) or (fig|742726.3.peg.42).
- H2O + GT1b ⇌ Neu5Ac + GD1b in the cytosol_0. R05117, encoded by (fig|742726.3.peg.2336) or (fig|742726.3.peg.2965) or (fig|742726.3.peg.1374) or (fig|742726.3.peg.44) or (fig|742726.3.peg.470) or (fig|742726.3.peg.42).
- Neu5Ac + GM1 ⇌ H2O + GD1a in the cytosol_0. R04650, encoded by (fig|742726.3.peg.2336) or (fig|742726.3.peg.2965) or (fig|742726.3.peg.1374) or (fig|742726.3.peg.44) or (fig|742726.3.peg.470) or (fig|742726.3.peg.42).
- Neu5Ac + GT1b ⇌ H2O + GQ1 in the cytosol_0. Acylneuraminyl hydrolase, encoded by (fig|742726.3.peg.2336) or (fig|742726.3.peg.2965) or (fig|742726.3.peg.1374) or (fig|742726.3.peg.44) or (fig|742726.3.peg.470) or (fig|742726.3.peg.42).
- H2O + CELB → 2 beta D Glucose in the cytosol_0. cellobiose glucohydrolase, encoded by (fig|742726.3.peg.2336) or (fig|742726.3.peg.2965) or (fig|742726.3.peg.1374) or (fig|742726.3.peg.44) or (fig|742726.3.peg.470) or (fig|742726.3.peg.42).
- H2O + CELB → 2 D Glucose in the cytosol_0. cellobiose glucohydrolase, encoded by ((fig|742726.3.peg.2336) or (fig|742726.3.peg.2965) or (fig|742726.3.peg.1374) or (fig|742726.3.peg.44) or (fig|742726.3.peg.470) or (fig|742726.3.peg.42)) or (fig|742726.3.peg.40).
- H2O + LacCer ⇌ beta D Galactose + Glucocerebroside in the cytosol_0. R06099, encoded by (fig|742726.3.peg.725) or (fig|742726.3.peg.738) or (fig|742726.3.peg.511) or (fig|742726.3.peg.2871) or (fig|742726.3.peg.2376).
- ATP + CMP + H ⇌ ADP + CDP in the cytosol_0. ATP CMP phosphotransferase, encoded by (fig|742726.3.peg.814) or (fig|742726.3.peg.442) or RefSeq.742726.3.ADLE01000006.CDS.10103.10816.fwd.
- ATP + CoA + fa6 → PPi + AMP + fa6coa in the cytosol_0. FACOAL160ISO, encoded by (fig|742726.3.peg.1577) or (fig|742726.3.peg.2412) or (fig|742726.3.peg.2600).
- H + Caffeate ⇌ CO2 + 3 4 Dihydroxystyrene in the cytosol_0. R03367, encoded by RefSeq_._742726_._3_._ADLE01000008_._CDS_._234677_._236353_._rev.
- GDP mannose → H2O + GDP 4 dehydro D rhamnose in the cytosol_0. GDP mannose 4 6 hydro lyase GDP 4 dehydro 6 deoxy D mannose forming, encoded by (fig|742726.3.peg.1762) or RefSeq.742726.3.ADLE01000011.CDS.141813.142901.rev.
- H2O + Maltose → 2 D Glucose in the cytosol_0. maltose glucohydrolase, encoded by ((fig|742726.3.peg.1197) or (fig|742726.3.peg.689) or (fig|742726.3.peg.2334)) or ((fig|742726.3.peg.696) or (fig|742726.3.peg.1837) or (fig|742726.3.peg.1154)).
- UDP apiose + Cosmetin ⇌ UDP + Apiin in the cytosol_0. UDP apiose apigenin 7 O beta D glucoside 2 O beta D apiofuranosyltransferase, encoded by fig|742726.3.peg.334.
- H2O + NAD + trans 2 Methyl 5 isopropylhexa 2 5 dienal ⇌ NADH + 2 H + trans 2 Methyl 5 isopropylhexa 2 5 dienoic acid in the cytosol_0. trans 2 Methyl 5 isopropylhexa 2 5 dienal dehydrogenase, encoded by (fig|742726.3.peg.2615) or RefSeq.742726.3.ADLE01000017.CDS.53283.54287.rev.
- → DNA replication in the cytosol_0. DNA replication, encoded by (fig|742726.3.peg.1667) and (fig|742726.3.peg.2636) and (RefSeq.742726.3.ADLE01000009.CDS.13045.15360.rev or (fig|742726.3.peg.1947) or (fig|742726.3.peg.1250) or (fig|742726.3.peg.1531)) and unknown genes and (fig|742726.3.peg.1679) and ((fig|742726.3.peg.172) or (fig|742726.3.peg.169) or (fig|742726.3.peg.2519)) and unknown genes and ((fig|742726.3.peg.2366) or RefSeq.742726.3.ADLE01000015.CDS.229604.230059.fwd) and unknown gene and (fig|742726.3.peg.1149) and unknown gene and (fig|742726.3.peg.2628) and (RefSeq.742726.3.ADLE01000017.CDS.95221.97551.rev or (fig|742726.3.peg.2650)) and (RefSeq.742726.3.ADLE01000008.CDS.459125.460522.fwd or (fig|742726.3.peg.1437)) and (fig|742726.3.peg.870) and (fig|742726.3.peg.1882) and (fig|742726.3.peg.65) and (fig|742726.3.peg.2281) and unknown gene and RefSeq.742726.3.ADLE01000001.CDS.677387.679390.rev and (fig|742726.3.peg.617).
- ATP + Guanidinoethyl methyl phosphate ⇌ ADP + H + N Phosphoguanidinoethyl methyl phosphate in the cytosol_0. ATP guanidinoethyyl methyl phosphate phosphotransferase, encoded by fig|742726.3.peg.1707.
- H2O + 2 NAD + UDP glucose ⇌ 2 NADH + 3 H + UDPglucuronate in the cytosol_0. UDP glucose NAD 6 oxidoreductase, encoded by fig|742726.3.peg.1117.
- UDPglucuronate ⇌ UDPgalacturonate in the cytosol_0. UDP glucuronate 4 epimerase, encoded by RefSeq.742726.3.ADLE01000001.CDS.447737.448150.rev or (fig|742726.3.peg.418).
- H2O + dCMP → Phosphate + Deoxycytidine in the cytosol_0. 2 Deoxycytidine 5 monophosphate phosphohydrolase, encoded by (fig|742726.3.peg.2310) or (fig|742726.3.peg.2311).
- H2O + H + Deoxycytidine → NH3 + Deoxyuridine in the cytosol_0. Deoxycytidine aminohydrolase, encoded by (RefSeq.742726.3.ADLE01000006.CDS.69565.70047.fwd or (fig|742726.3.peg.869)) or (fig|742726.3.peg.1351).
- H2O + NAD + 2 4 Diaminopentanoate ⇌ NADH + NH3 + H + 2 Amino 4 oxopentanoate in the cytosol_0. D threo 2 4 diaminopentanoate NAD oxidoreductase deaminating, encoded by RefSeq_._742726_._3_._ADLE01000008_._CDS_._80205_._81101_._fwd.
- H2O + NADP + 2 4 Diaminopentanoate ⇌ NADPH + NH3 + H + 2 Amino 4 oxopentanoate in the cytosol_0. D threo 2 4 diaminopentanoate NADP oxidoreductasedeaminating, encoded by RefSeq_._742726_._3_._ADLE01000008_._CDS_._80205_._81101_._fwd.
- H2O + Deoxylimonate ⇌ H + Deoxylimononic acid D ring lactone in the cytosol_0. Deoxylimonate A ring lactonohydrolase, encoded by fig|742726.3.peg.1457.
- FADH2 + Ubiquinone 8 → FAD + H + Ubiquinol 8 in the cytosol_0. succinate dehyrdogenase, encoded by (fig|742726.3.peg.2755) and (fig|742726.3.peg.2756).
- CO2 + 2 Polyprenylphenol ⇌ H + 4 Hydroxy 3 polyprenylbenzoate in the cytosol_0. 4 hydroxy 3 polyprenylbenzoate carboxy lyase, encoded by RefSeq_._742726_._3_._ADLE01000008_._CDS_._234677_._236353_._rev.
- H2O + H + Creatinine ⇌ NH3 + N Methylhydantoin in the cytosol_0. Creatinine iminohydrolase, encoded by fig|742726.3.peg.2217.
- ATP + Nucleoside phosphate ⇌ ADP + NDP in the cytosol_0. ATP nucleoside phosphate phosphotransferase, encoded by RefSeq.742726.3.ADLE01000011.CDS.176065.176637.fwd or (fig|742726.3.peg.1795).
- ATP + 1 2 Diacyl sn glycerol ditetradec 7 enoyl ⇌ ADP + 1 2 ditetradec 7 enoyl sn glycerol 3 phosphate in the cytosol_0. diacylglycerol kinase n C14 1, encoded by fig|742726.3.peg.2258.
- ATP + H + Isobutyrate ⇌ ADP + 2 Methylpropionyl phosphate in the cytosol_0. ATP branched chain fatty acid 1 phosphotransferase, encoded by RefSeq_._742726_._3_._ADLE01000007_._CDS_._8647_._11082_._rev or RefSeq_._742726_._3_._ADLE01000011_._CDS_._13717_._15036_._fwd or RefSeq_._742726_._3_._ADLE01000011_._CDS_._82977_._84308_._fwd.
- H2O + NAD + alpha Amino acid ⇌ NADH + NH3 + 2 Oxo acid in the cytosol_0. alpha amino acid NAD oxidoreductase deaminating, encoded by RefSeq_._742726_._3_._ADLE01000008_._CDS_._80205_._81101_._fwd.
- H2O + NADP + alpha Amino acid ⇌ NADPH + NH3 + 2 Oxo acid in the cytosol_0. alpha amino acid NADP oxidoreductase deaminating, encoded by RefSeq_._742726_._3_._ADLE01000008_._CDS_._80205_._81101_._fwd.
- NADPH + H + 3 Oxostearoyl acp ⇌ NADP + 3 Hydroxystearoyl acp in the cytosol_0. R07763, encoded by RefSeq_._742726_._3_._ADLE01000014_._CDS_._115530_._116309_._rev.
- ATP + Shikimate ⇌ ADP + H + 3 phosphoshikimate in the cytosol_0. ATP shikimate 3 phosphotransferase, encoded by fig|742726.3.peg.2945.
- LL 2 6 Diaminopimelate ⇌ meso 2 6 Diaminopimelate in the cytosol_0. LL 2 6 Diaminoheptanedioate 2 epimerase, encoded by (fig|742726.3.peg.1688) or RefSeq.742726.3.ADLE01000011.CDS.57321.58160.rev.
- H2O + NADP + meso 2 6 Diaminopimelate ⇌ NADPH + NH3 + H + L 2 Amino 6 oxopimelate in the cytosol_0. meso 2 6 diaminoheptanedioate NADP oxidoreductase deaminating, encoded by (fig|742726.3.peg.1108) or RefSeq.742726.3.ADLE01000016.CDS.21887.23221.fwd.
- L 2 Amino 6 oxopimelate → H2O + H + tetrahydrodipicolinate in the cytosol_0. R04336, encoded by unknown gene.
- ATP + L Arabinose ⇌ ADP + H + beta L Arabinose 1 phosphate in the cytosol_0. ATP L arabinose 1 phosphotransferase, encoded by RefSeq.742726.3.ADLE01000007.CDS.185863.187344.rev or (fig|742726.3.peg.991).
- H2O + Guanosine 3 5 bisdiphosphate → PPi + GDP in the cytosol_0. guanosine 3 5 bisdiphosphate 3 diphosphohydrolase, encoded by fig|742726.3.peg.821.
- D Mucic acid → H2O + 5 Dehydro 4 deoxy D glucarate in the cytosol_0. galactarate hydro lyase 5 dehydro 4 deoxy D glucarate forming, encoded by (fig|742726.3.peg.1078) or RefSeq.742726.3.ADLE01000008.CDS.50364.51566.fwd.
- H2O + Inositol 1 phosphate → Phosphate + L Inositol in the cytosol_0. 1D myo Inositol 1 phosphate phosphohydrolase, encoded by fig|742726.3.peg.2050.
- Hydroxymethylbilane ⇌ H2O + UroporphyrinogenIII in the cytosol_0. Hydroxymethylbilane hydro lyasecyclizing, encoded by fig|742726.3.peg.2712.
- NAD + R Mandelate ⇌ NADH + H + Benzoylformate in the cytosol_0. R03790, encoded by (fig|742726.3.peg.2615) or RefSeq.742726.3.ADLE01000017.CDS.53283.54287.rev.
- ATP + AMP + H ⇌ 2 ADP in the cytosol_0. ATP AMP phosphotransferase, encoded by ((fig|742726.3.peg.997) or RefSeq.742726.3.ADLE01000007.CDS.195227.195799.rev) or RefSeq.742726.3.ADLE01000011.CDS.164512.165357.fwd.
- H2O + H + dCMP → NH3 + dUMP in the cytosol_0. dCMP aminohydrolase, encoded by (fig|742726.3.peg.1856) or RefSeq.742726.3.ADLE01000001.CDS.89744.90352.rev.
- NADH + 2 H + 2E Dodecenoyl acp → NAD + Dodecanoyl ACP in the cytosol_0. Dodecanoyl acyl carrier protein malonyl CoA C acyltransferasedecarboxylating oxoacyl and enoyl reducing, encoded by fig|742726.3.peg.464.
- H2O + L histidinol phosphate → Phosphate + L Histidinol in the cytosol_0. L Histidinol phosphate phosphohydrolase, encoded by RefSeq.742726.3.ADLE01000014.CDS.123343.124470.rev or (fig|742726.3.peg.2010).
- NAD + L Histidinol ⇌ NADH + H + L Histidinal in the cytosol_0. L Histidinol NAD oxidoreductase, encoded by ((fig|742726.3.peg.2012) or RefSeq.742726.3.ADLE01000014.CDS.125528.126820.rev) or ((fig|742726.3.peg.2012) or RefSeq.742726.3.ADLE01000014.CDS.125528.126820.rev).
- H2O + NAD + L Histidinal → NADH + 2 H + L Histidine in the cytosol_0. L histidinal NAD oxidoreductase, encoded by ((fig|742726.3.peg.2012) or RefSeq.742726.3.ADLE01000014.CDS.125528.126820.rev) or ((fig|742726.3.peg.2012) or RefSeq.742726.3.ADLE01000014.CDS.125528.126820.rev).
- NAD + 4 Phosphonooxy threonine ⇌ NADH + H + 2 Amino 3 oxo 4 phosphonooxybutyrate in the cytosol_0. NAD dependent threonine 4 phosphate dehydrogenase, encoded by ((fig|742726.3.peg.539) or RefSeq.742726.3.ADLE01000001.CDS.606989.608089.rev) or ((fig|742726.3.peg.539) or RefSeq.742726.3.ADLE01000001.CDS.606989.608089.rev).
- H + 2 Amino 3 oxo 4 phosphonooxybutyrate → CO2 + 3 Amino 2 oxopropyl phosphate in the cytosol_0. R07406, encoded by (fig|742726.3.peg.539) or RefSeq.742726.3.ADLE01000001.CDS.606989.608089.rev.
- NAD + 4 Phosphonooxy threonine ⇌ NADH + CO2 + 3 Amino 2 oxopropyl phosphate in the cytosol_0. 4 phosphonooxythreonine NAD oxidoreductase, encoded by (fig|742726.3.peg.539) or RefSeq.742726.3.ADLE01000001.CDS.606989.608089.rev.
- H2O + H + Cyromazine ⇌ NH3 + N Cyclopropylammeline in the cytosol_0. R06970, encoded by fig|742726.3.peg.1856.
- H2O + H + N Cyclopropylammeline ⇌ NH3 + N Cyclopropylammelide in the cytosol_0. R06971, encoded by fig|742726.3.peg.1856.
- H2O + H + N Cyclopropylammelide ⇌ Cyanuric acid + Cyclopropylamine in the cytosol_0. R06972, encoded by fig|742726.3.peg.1856.
- CO2 + DDM ⇌ H + DDA in the cytosol_0. R05376, encoded by RefSeq_._742726_._3_._ADLE01000008_._CDS_._234677_._236353_._rev.
- H2O + NAD + Geranial ⇌ NADH + 2 H + Geranic acid in the cytosol_0. R08086, encoded by (fig|742726.3.peg.2615) or RefSeq.742726.3.ADLE01000017.CDS.53283.54287.rev.
- H2O + gly pro L → Glycine + L Proline in the cytosol_0. methionyl aminopeptidase, encoded by fig|742726.3.peg.2565.
- H2O + NADP + gamma glutamyl gamma butyraldehyde → NADPH + 2 H + gamma Glutamyl GABA in the cytosol_0. R07418, encoded by (fig|742726.3.peg.2615) or RefSeq.742726.3.ADLE01000017.CDS.53283.54287.rev.
- H2O + dGMP → Phosphate + Deoxyguanosine in the cytosol_0. 2 Deoxyguanosine 5 monophosphate phosphohydrolase, encoded by (fig|742726.3.peg.2310) or (fig|742726.3.peg.2311).
- ATP + CoA + fa4 → PPi + AMP + fa4coa in the cytosol_0. FACOAL150anteiso, encoded by (fig|742726.3.peg.1577) or (fig|742726.3.peg.2412) or (fig|742726.3.peg.2600).
- L Arabinose ⇌ L Ribulose in the cytosol_0. L Arabinose aldose ketose isomerase, encoded by fig|742726.3.peg.1585.
- 3 H2O + GTP → PPi + Formate + 3 H + 2 5 Diamino 6 5 phosphoribosylamino 4 pyrimidineone in the cytosol_0. GTP 7 8 8 9 dihydrolase diphosphate forming, encoded by fig|742726.3.peg.2217.
- H2O + H + 2 5 Diamino 6 5 phosphoribosylamino 4 pyrimidineone → NH3 + 5 Amino 6 5 phosphoribosylaminouracil in the cytosol_0. 2 5 Diamino 6 hydroxy 4 5 phosphoribosylamino pyrimidine 2 aminohydrolase, encoded by ((fig|742726.3.peg.2081) and (fig|742726.3.peg.2081)) or (fig|742726.3.peg.675).
- NADP + 5 Amino 6 5 phosphoribitylaminouracil ⇌ NADPH + H + 5 Amino 6 5 phosphoribosylaminouracil in the cytosol_0. 5 amino 6 5 phosphoribitylaminouracil NADP 1 oxidoreductase, encoded by (fig|742726.3.peg.2081) or (fig|742726.3.peg.2081).
- H2O + Sphingomyelin ⇌ H + Ceramide + Phosphocholine in the cytosol_0. Sphingomyelin cholinephosphohydrolase, encoded by RefSeq_._742726_._3_._ADLE01000015_._CDS_._363657_._365198_._rev.
- ATP + 1 2 Diisopentadecanoyl sn glycerol ⇌ ADP + 1 2 diisopentadecanoyl sn glycerol 3 phosphate in the cytosol_0. isopentadecanoyl Diacylglycerol kinase, encoded by fig|742726.3.peg.2258.
- H2O + Glycerophosphocholine → H + Glycerol 3 phosphate + Choline in the cytosol_0. sn Glycero 3 phosphocholine glycerophosphohydrolase, encoded by (fig|742726.3.peg.469) or (fig|742726.3.peg.2196) or (fig|742726.3.peg.1103).
- CDPparatose ⇌ CDPtyvelose in the cytosol_0. CDP 3 6 dideoxy D glucose 2 epimerase, encoded by RefSeq.742726.3.ADLE01000001.CDS.166806.167966.rev or RefSeq.742726.3.ADLE01000008.CDS.183430.184563.fwd or (fig|742726.3.peg.133).
- H2O + alpha Linolenoyl CoA ⇌ CoA + 2 H + Linolenate in the cytosol_0. R08178, encoded by fig|742726.3.peg.2862.
- H2O + H + Biuret ⇌ CO2 + NH3 + Urea in the cytosol_0. Biuret amidohydrolase, encoded by RefSeq.742726.3.ADLE01000001.CDS.685274.685840.rev or (fig|742726.3.peg.609).
- H2O + 2 H + Urea → CO2 + 2 NH3 in the cytosol_0. Urea amidohydrolase, encoded by fig|742726.3.peg.1855.
- ATP + 1 2 Diacyl sn glycerol dioctadec 11 enoyl ⇌ ADP + 1 2 dioctadec 11 enoyl sn glycerol 3 phosphate in the cytosol_0. diacylglycerol kinase n C18 1, encoded by fig|742726.3.peg.2258.
- ATP + 1 2 Diacyl sn glycerol dihexadecanoyl ⇌ ADP + 1 2 dihexadecanoyl sn glycerol 3 phosphate in the cytosol_0. diacylglycerol kinase n C16 0, encoded by fig|742726.3.peg.2258.
- H2O + Dehydroepiandrosterone sulfate ⇌ Sulfate + H + DHA in the cytosol_0. 3beta Hydroxyandrost 5 en 17 one 3 sulfate sulfohydrolase, encoded by fig|742726.3.peg.2689.
- Sulfate + H → 2 O2 + H2S in the cytosol_0. Hydrogen sulfide oxidation, encoded by unknown gene.
- NADH + H + 14 methyl trans pentadec 2 enoyl ACP → NAD + 14 methyl pentadecanoyl ACP in the cytosol_0. 14 methyl trans pentadec 2 enoyl ACP NAD oxidoreductase A specific, encoded by fig|742726.3.peg.464.
- H + 3 Hydroxyanthranilate ⇌ CO2 + o Aminophenol in the cytosol_0. R02669, encoded by RefSeq_._742726_._3_._ADLE01000008_._CDS_._234677_._236353_._rev.
- H2O + 5Z 8Z 11Z 14Z 17Z Icosapentaenoyl CoA ⇌ CoA + 2 H + Eicosapentaenoic acid in the cytosol_0. R08179, encoded by fig|742726.3.peg.2862.
- NADH + H + 10 methyl trans undec 2 enoyl ACP → NAD + 10 methyl undecanoyl ACP in the cytosol_0. 10 methyl trans undec 2 enoyl ACP NAD oxidoreductase A specific, encoded by fig|742726.3.peg.464.
- NADH + H + 6 methyl trans hept 2 enoyl ACP → NAD + 6 methyl heptanoyl ACP in the cytosol_0. 6 methyl trans hept 2 enoyl ACP NAD oxidoreductase A specific, encoded by fig|742726.3.peg.464.
- ⇌. ATP ADP phosphatransferase, encoded by RefSeq_._742726_._3_._ADLE01000007_._CDS_._195835_._196374_._rev.
- Sterol + Lecithin ⇌ 2 Lysolecithin + Steryl ester in the cytosol_0. Phosphatidylcholine sterol O acyltransferase, encoded by RefSeq.742726.3.ADLE01000009.CDS.103926.105092.rev or (fig|742726.3.peg.1242) or RefSeq.742726.3.ADLE01000008.CDS.247538.248716.fwd or (fig|742726.3.peg.1613).
- 3 Lysolecithin ⇌ 2 Lysolecithin in the cytosol_0. Lysolecithin 2 3 acylmutase, encoded by (fig|742726.3.peg.1602) or RefSeq.742726.3.ADLE01000009.CDS.86396.87787.fwd.
- Xylose ⇌ D Lyxulose in the cytosol_0. D xylose aldose ketose isomerase, encoded by RefSeq.742726.3.ADLE01000001.CDS.772878.774221.fwd or (fig|742726.3.peg.693).
- H2O + NAD + 3 Methylsalicylaldehyde ⇌ NADH + 2 H + 3 Methylsalicylate in the cytosol_0. R06914, encoded by (fig|742726.3.peg.2615) or RefSeq.742726.3.ADLE01000017.CDS.53283.54287.rev.
- → RNA transcription in the cytosol_0. RNA transcription, encoded by unknown gene and (fig|742726.3.peg.1737) and RefSeq.742726.3.ADLE01000018.CDS.61941.62339.fwd and unknown gene and (fig|742726.3.peg.2558) and unknown genes and (RefSeq.742726.3.ADLE01000015.CDS.149664.150725.rev or RefSeq.742726.3.ADLE01000015.CDS.39086.40195.fwd) and (fig|742726.3.peg.2056) and unknown gene and (RefSeq.742726.3.ADLE01000018.CDS.291416.292168.rev or (fig|742726.3.peg.2892)) and (fig|742726.3.peg.2057) and (fig|742726.3.peg.2423).
- NADH + 2 H + 2E Decenoyl acp → NAD + Decanoyl ACP in the cytosol_0. Decanoyl acyl carrier protein malonyl CoA C acyltransferasedecarboxylating oxoacyl and enoyl reducing, encoded by fig|742726.3.peg.464.
- H2O + 2 3 Cyclic CMP → H + 3 CMP in the cytosol_0. 2 3 Cyclic CMP 3 nucleotidohydrolase, encoded by RefSeq_._742726_._3_._ADLE01000015_._CDS_._363657_._365198_._rev.
- ATP + D Tagatose 6 phosphate ⇌ ADP + H + D Tagatose 1 6 biphosphate in the cytosol_0. ATP D tagatose 6 phosphate 1 phosphotransferase, encoded by (fig|742726.3.peg.820) or RefSeq.742726.3.ADLE01000008.CDS.106913.107731.fwd or (RefSeq.742726.3.ADLE01000011.CDS.104158.105309.rev or (fig|742726.3.peg.1723)).
- 3 Phospho D erythronate ⇌ H2O + Phosphoenol 4 deoxy 3 tetrulosonate in the cytosol_0. 3 Phospho D erythronate hydro lyase, encoded by (fig|742726.3.peg.1372) or RefSeq.742726.3.ADLE01000008.CDS.380486.381535.fwd.
- CO2 + 2 Hydroxymuconic semialdehyde ⇌ H + 3 Carboxy 2 hydroxymuconate semialdehyde in the cytosol_0. R02763, encoded by RefSeq_._742726_._3_._ADLE01000008_._CDS_._234677_._236353_._rev.
- ATP + Lipoate ⇌ PPi + Lipoyl AMP in the cytosol_0. ATP lipoate adenylyltransferase, encoded by fig|742726.3.peg.1538.
- NADP + CoA + 3 Oxopropanoate ⇌ NADPH + H + Malonyl CoA in the cytosol_0. 3 oxopropanoate NADP oxidoreductase CoA malonylating, encoded by (fig|742726.3.peg.2615) or RefSeq.742726.3.ADLE01000017.CDS.53283.54287.rev.
- H2O + AMP → Phosphate + Adenosine in the cytosol_0. Adenosine 5 monophosphate phosphohydrolase, encoded by (fig|742726.3.peg.2310) or (fig|742726.3.peg.2311).
- 2 H + Cobalt precorrin 8 ⇌ Cobyrinate in the cytosol_0. R05814, encoded by fig|742726.3.peg.402.
- H2O + 1 tetradec 7 enoyl sn glycerol 3 phosphate → 2 H + Glycerol 3 phosphate + tetradecenoate in the cytosol_0. Lysophospholipase L1 2 acylglycerophosphotidate n C14 1 periplasm, encoded by fig|742726.3.peg.1457.
- H2O + N Methylhexanamide ⇌ Methanamine + Hexanoate in the cytosol_0. N Methylhexanamide amidohydrolase, encoded by fig|742726.3.peg.1363.
- 2 H + 2 O2 → O2 + H2O2 in the cytosol_0. superoxide superoxide oxidoreductase, encoded by fig|742726.3.peg.1298.
- H2O + 5 Fluorodihydrouracil ⇌ H + 2 Fluoro 3 ureidopropionic acid in the cytosol_0. 5 6 dihydro 5 fluorouracil amidohydrolase, encoded by fig|742726.3.peg.1136.
- H2O + NADP + 2 5 Diaminohexanoate ⇌ NADPH + NH3 + H + 2 Amino 5 oxohexanoate in the cytosol_0. 2 5 Diaminohexanoate NADP oxidoreductase deaminating, encoded by RefSeq_._742726_._3_._ADLE01000008_._CDS_._80205_._81101_._fwd.
- H2O + NAD + 2 5 Diaminohexanoate ⇌ NADH + NH3 + H + 2 Amino 5 oxohexanoate in the cytosol_0. 2 5 Diaminohexanoate NAD oxidoreductase deaminating, encoded by RefSeq_._742726_._3_._ADLE01000008_._CDS_._80205_._81101_._fwd.
- H2O + GTP → Formate + H + 7 8 Dihydroneopterin 3 triphosphate in the cytosol_0. GTP 7 8 8 9 dihydrolase, encoded by fig|742726.3.peg.67.
- H2O + Choline sulfate → Sulfate + H + Choline in the cytosol_0. Choline sulfate sulfohydrolase, encoded by fig|742726.3.peg.2689.
- H2O + Linoleoyl CoA ⇌ CoA + 2 H + Linoleate in the cytosol_0. Linoleoyl CoA hydrolase, encoded by fig|742726.3.peg.2862.
- H2O + NAD + 2 Naphthaldehyde ⇌ NADH + 2 H + 2 Naphthoic acid in the cytosol_0. R06928, encoded by (fig|742726.3.peg.2615) or RefSeq.742726.3.ADLE01000017.CDS.53283.54287.rev.
- alpha D Hexose 1 phosphate ⇌ alpha D Hexose 6 phosphate in the cytosol_0. alpha D Hexose 1 phosphate 1 6 phosphomutase, encoded by fig|742726.3.peg.699.
- H2O + NAD + Aminoacetaldehyde → NADH + Glycine + 2 H in the cytosol_0. aldehyde dehydrogenase aminoacetaldehyde NAD, encoded by fig|742726.3.peg.1879.
- H2O + NAD + 1 Hydroxy 2 naphthaldehyde ⇌ NADH + 2 H + 1 Hydroxy 2 naphthoate in the cytosol_0. R05649, encoded by (fig|742726.3.peg.2615) or RefSeq.742726.3.ADLE01000017.CDS.53283.54287.rev.
- 2 Oxo 6 aminocaproate → H2O + H + delta1 Piperideine 2 carboxylate in the cytosol_0. R04175, encoded by unknown gene.
- H2O + CMP → Phosphate + Cytidine in the cytosol_0. Cytidine 5 monophosphate phosphohydrolase, encoded by (fig|742726.3.peg.2310) or (fig|742726.3.peg.2311).
- GTP + Cytidine ⇌ GDP + CMP + H in the cytosol_0. GTP cytidine 5 phosphotransferase, encoded by (fig|742726.3.peg.2159) or (RefSeq.742726.3.ADLE01000015.CDS.13114.13725.fwd or (fig|742726.3.peg.2798)).
- ATP + Cytidine ⇌ ADP + CMP + H in the cytosol_0. ATP cytidine 5 phosphotransferase, encoded by (fig|742726.3.peg.2159) or (RefSeq.742726.3.ADLE01000015.CDS.13114.13725.fwd or (fig|742726.3.peg.2798)).
- UTP + Cytidine ⇌ UDP + CMP + H in the cytosol_0. UTP cytidine 5 phosphotransferase, encoded by (fig|742726.3.peg.2159) or (RefSeq.742726.3.ADLE01000015.CDS.13114.13725.fwd or (fig|742726.3.peg.2798)).
- H2O + H + Cytidine → NH3 + Uridine in the cytosol_0. Cytidine aminohydrolase, encoded by (RefSeq.742726.3.ADLE01000006.CDS.69565.70047.fwd or (fig|742726.3.peg.869)) or (fig|742726.3.peg.1351).
- H2O + Ala Leu → L Alanine + L Leucine in the cytosol_0. RXN0 6979c, encoded by fig|742726.3.peg.2565.
- H2O + 2 3 Cyclic UMP → H + 3 UMP in the cytosol_0. 2 3 Cyclic UMP 3 nucleotidohydrolase, encoded by RefSeq_._742726_._3_._ADLE01000015_._CDS_._363657_._365198_._rev.
- H2O + 2 3 Dioxo L gulonate ⇌ CO2 + L Xylonate in the cytosol_0. R04515, encoded by RefSeq_._742726_._3_._ADLE01000008_._CDS_._234677_._236353_._rev.
- CO2 + Aminoimidazole ⇌ H + 5 Amino 4 imidazole carboxylate in the cytosol_0. R04732, encoded by RefSeq_._742726_._3_._ADLE01000008_._CDS_._234677_._236353_._rev.
- H2O + 2 H + 5 Ureido 4 imidazole carboxylate ⇌ CO2 + NH3 + 5 Amino 4 imidazole carboxylate in the cytosol_0. R04857, encoded by fig|742726.3.peg.1854.
- H2O + DNTP ⇌ H + PNP + DETP in the cytosol_0. R05421, encoded by (fig|742726.3.peg.1085) or RefSeq.742726.3.ADLE01000008.CDS.56965.57768.fwd.
- H2O + Paraoxon ⇌ H + PNP + Diethylphosphoric acid in the cytosol_0. R05548, encoded by (fig|742726.3.peg.1085) or RefSeq.742726.3.ADLE01000008.CDS.56965.57768.fwd.
- H2O + Inositol 3 phosphate → Phosphate + L Inositol in the cytosol_0. 1D myo Inositol 3 phosphate phosphohydrolase, encoded by fig|742726.3.peg.2050.
- D Galacturonate ⇌ D Tagaturonate in the cytosol_0. D Galacturonate aldose ketose isomerase, encoded by RefSeq_._742726_._3_._ADLE01000011_._CDS_._10848_._11591_._fwd.
- H2O + NAD + 1 Naphthaldehyde ⇌ NADH + 2 H + 1 Naphthoic acid in the cytosol_0. R06918, encoded by (fig|742726.3.peg.2615) or RefSeq.742726.3.ADLE01000017.CDS.53283.54287.rev.
- ATP + CoA + fa12 → PPi + AMP + fa12coa in the cytosol_0. FACOAL170anteiso, encoded by (fig|742726.3.peg.1577) or (fig|742726.3.peg.2412) or (fig|742726.3.peg.2600).
- UDP glucose ⇌ UDP galactose in the cytosol_0. UDP glucose 4 epimerase, encoded by (fig|742726.3.peg.2491) or RefSeq.742726.3.ADLE01000016.CDS.9250.10284.fwd.
- UDP galactose + D Galactosyl 1 4 beta D glucosyl R ⇌ UDP + D Galactosyl 1 3 beta D galactosyl 1 4 beta D glucosyl R in the cytosol_0. UDPgalactose D galactosyl 1 4 beta D glucosyl R beta 1 3 galactosyltransferase, encoded by RefSeq.742726.3.ADLE01000016.CDS.63604.64734.rev or (fig|742726.3.peg.2533).
- H2O + H + 4 Oxalocrotonate ⇌ CO2 + 4 Hydroxy 2 oxovalerate in the cytosol_0. R04223, encoded by RefSeq_._742726_._3_._ADLE01000008_._CDS_._234677_._236353_._rev.
- NADH + 2 H + But 2 enoyl acyl carrier protein → NAD + Butyryl ACP in the cytosol_0. Butyryl acyl carrier protein malonyl CoA C acyltransferasedecarboxylating oxoacyl and enoyl reducing, encoded by fig|742726.3.peg.464.